Cardiolipin Biosynthesis CL(a-15:0/i-18:0/20:0/24:0) (PW479769)

Organism: Homo sapiens
Category: Metabolic

Summary:
Cardiolipin (CL) is an important component of the inner mitochondrial membrane where it constitutes about 20% of the total lipid composition. It is essential for the optimal function of numerous enzymes that are involved in mitochondrial energy metabolism (Wikipedia). Cardiolipin biosynthesis occurs mainly in the mitochondria, but there also exists an alternative synthesis route for CDP-diacylglycerol that takes place in the endoplasmic reticulum. This second route may supplement this pathway. All membrane-localized enzymes are coloured dark green in the image. First, dihydroxyacetone phosphate (or glycerone phosphate) from glycolysis is used by the cytosolic enzyme glycerol-3-phosphate dehydrogenase [NAD(+)] to synthesize sn-glycerol 3-phosphate. Second, the mitochondrial outer membrane enzyme glycerol-3-phosphate acyltransferase esterifies an acyl-group to the sn-1 position of sn-glycerol 3-phosphate to form 1-acyl-sn-glycerol 3-phosphate (lysophosphatidic acid or LPA). Third, the enzyme 1-acyl-sn-glycerol-3-phosphate acyltransferase converts LPA into phosphatidic acid (PA or 1,2-diacyl-sn-glycerol 3-phosphate) by esterifying an acyl-group to the sn-2 position of the glycerol backbone. PA is then transferred to the inner mitochondrial membrane to continue cardiolipin synthesis. Fourth, magnesium-dependent phosphatidate cytidylyltransferase catalyzes the conversion of PA into CDP-diacylglycerol. Fifth, CDP-diacylglycerol--glycerol-3-phosphate 3-phosphatidyltransferase synthesizes phosphatidylglycerophosphate (PGP). Sixth, phosphatidylglycerophosphatase and protein-tyrosine phosphatase dephosphorylates PGP to form phosphatidylglycerol (PG). Last, cardiolipin synthase catalyzes the synthesis of cardiolipin by transferring a phosphatidyl group from a second CDP-diacylglycerol to PG. It requires a divalent metal cation cofactor.

Proteins:
Glycerol-3-phosphate dehydrogenase [NAD(+)], cytoplasmic (GPD1, P21695); 1-Acyl-sn-glycerol-3-phosphate acyltransferase epsilon (AGPAT5, Q9NUQ2); Phosphatidate cytidylyltransferase 2 (CDS2, O95674); CDP-diacylglycerol--glycerol-3-phosphate 3-phosphatidyltransferase, mitochondrial (PGS1, Q32NB8); Phosphatidylglycerophosphatase and protein-tyrosine phosphatase 1 (PTPMT1, Q8WUK0); Cardiolipin synthase (CRLS1, Q9UJA2); Glycerol-3-phosphate acyltransferase

Genes in the diagram:
GPAM

Metabolites:
Anteisopentadecanoyl-CoA; CDP-DG(20:0/24:0); CDP-DG(a-15:0/i-18:0); Coenzyme A; Cytidine monophosphate; Cytidine triphosphate; Dihydroxyacetone phosphate; Glycerol 3-phosphate; Hydrogen Ion; Isooctadecanoyl-CoA; NAD; NADH; PG(16:0/16:0); Phosphate; Pyrophosphate; Water

Reactions among these elements:
1. Dihydroxyacetone phosphate + NADH => Glycerol 3-phosphate + NAD; catalysed by Glycerol-3-phosphate dehydrogenase [NAD(+)], cytoplasmic (GPD1)

References:
PMID 16678169, PMID 21173190, PMID 22409430, PMID 18238778, PMID 16460752